Pathway: Glycerophospholipid metabolism - Mannheimia haemolytica M42548
KEGG pathway mhx00564
Organism: Mannheimia haemolytica M42548 (Prokaryotes > Bacteria > other Gammaproteobacteria > Mannheimia)
Derived from the reference map by orthology, which does not show that the pathway is active here.
Class: Metabolism > Lipid metabolism

Phosphatidylethanolamine (PE) biosynthesis, PA => PS => PE (module M00093, complete in this genome)
(1) Phosphatidate => CDP-diacylglycerol. CTP + Phosphatidate <=> Diphosphate + CDP-diacylglycerol (R01799, EC 2.7.7.41). Catalysed by phosphatidate cytidylyltransferase: cdsA (MHH_c16110).
(2) CDP-diacylglycerol => Phosphatidylserine. CDP-diacylglycerol + L-Serine <=> CMP + Phosphatidylserine (R01800, EC 2.7.8.8). Catalysed by CDP-diacylglycerol---serine O-phosphatidyltransferase: pssA (MHH_c10060).
(3) Phosphatidylserine => Phosphatidylethanolamine. Phosphatidylserine <=> Phosphatidylethanolamine + CO2 (R02055, EC 4.1.1.65). Catalysed by phosphatidylserine decarboxylase: psd1 (MHH_c01670), psd2 (MHH_c15190).

Further reactions
1,2-Diacyl-sn-glycerol => Phosphatidate. ATP + 1,2-Diacyl-sn-glycerol <=> ADP + Phosphatidate (R02240, EC 2.7.1.107). Catalysed by diacylglycerol kinase (ATP): dgkA (MHH_c19810).
sn-Glycero-3-phosphocholine => sn-Glycerol 3-phosphate + Choline. sn-Glycero-3-phosphocholine + H2O <=> Choline + sn-Glycerol 3-phosphate (R01030, EC 3.1.4.46). Catalysed by glycerophosphoryl diester phosphodiesterase: glpQ (MHH_c05560).
sn-Glycerol 3-phosphate <=> Glycerone phosphate. sn-Glycerol 3-phosphate + NAD+ <=> Glycerone phosphate + NADH + H+ (R00842, EC 1.1.1.94). Catalysed by glycerol-3-phosphate dehydrogenase (NAD(P)+): gpsA (MHH_c01540).
1-Acyl-sn-glycerol 3-phosphate => Phosphatidate. Phosphatidate + CoA <=> 1-Acyl-sn-glycerol 3-phosphate + Acyl-CoA (R02241, EC 2.3.1.51). Catalysed by 1-acyl-sn-glycerol-3-phosphate acyltransferase: plsC (MHH_c04060).
sn-Glycerol 3-phosphate <=> Glycerone phosphate. sn-Glycerol 3-phosphate + NADP+ <=> Glycerone phosphate + NADPH + H+ (R00844, EC 1.1.1.94). Catalysed by glycerol-3-phosphate dehydrogenase (NAD(P)+): gpsA.
sn-Glycerol 3-phosphate <=> Glycerone phosphate. sn-Glycerol 3-phosphate + FAD <=> Glycerone phosphate + FADH2 (R00848, EC 1.1.5.3). Catalysed by glycerol-3-phosphate dehydrogenase: glpD (MHH_c05580).
sn-Glycerol 3-phosphate => 1-Acyl-sn-glycerol 3-phosphate. sn-Glycerol 3-phosphate + Acyl-CoA <=> 1-Acyl-sn-glycerol 3-phosphate + CoA (R00851, EC 2.3.1.15). Catalysed by glycerol-3-phosphate O-acyltransferase: plsB (MHH_c13440).
sn-Glycerol 3-phosphate => 1-Acyl-sn-glycerol 3-phosphate. Acyl phosphate + sn-Glycerol 3-phosphate <=> 1-Acyl-sn-glycerol 3-phosphate + Orthophosphate (R12241, EC 2.3.1.275). Catalysed by acyl phosphate:glycerol-3-phosphate acyltransferase: plsY (MHH_c25980).
sn-Glycero-3-phosphoethanolamine => Ethanolamine + sn-Glycerol 3-phosphate. sn-Glycero-3-phosphoethanolamine + H2O <=> Ethanolamine + sn-Glycerol 3-phosphate (R01470, EC 3.1.4.46). Catalysed by glycerophosphoryl diester phosphodiesterase: glpQ.
CDP-diacylglycerol => Phosphatidylglycerophosphate. CDP-diacylglycerol + sn-Glycerol 3-phosphate <=> CMP + Phosphatidylglycerophosphate (R01801, EC 2.7.8.5). Catalysed by CDP-diacylglycerol---glycerol-3-phosphate 3-phosphatidyltransferase: pgsA (MHH_c13560).
Phosphatidylglycerophosphate => Phosphatidylglycerol. Phosphatidylglycerophosphate + H2O <=> Phosphatidylglycerol + Orthophosphate (R02029, EC 3.1.3.27). Catalysed by phosphatidylglycerophosphatase A: pgpA (MHH_c27250); phosphatidylglycerophosphatase B: pgpB (MHH_c23410).

Modules complete in this genome
Phosphatidylethanolamine (PE) biosynthesis, PA => PS => PE (M00093)
